Empty model structure (CompBtBs/COBRAxy): ['β-Alanine exchange']
Organism: an organism or community that the file does not name
1 reaction.

Boundary reactions, extracellular, leaves the system: bAla.